# Biosynthesis of secondary metabolites - Corallococcus macrosporus DSM 14697 (part 2 of 3)
KEGG pathway mmas01110
Organism: Corallococcus macrosporus DSM 14697 (Prokaryotes > Bacteria > Myxococcota > Corallococcus)
The steps and any description are KEGG's general ones. This genome's genes are matched to them by orthology.

Tryptophan biosynthesis, chorismate => tryptophan (module M00023, partly present):
2. Anthranilate <=> N-(5-Phospho-D-ribosyl)anthranilate. N-(5-Phospho-D-ribosyl)anthranilate + Diphosphate <=> Anthranilate + 5-Phospho-alpha-D-ribose 1-diphosphate (R01073, EC 2.4.2.18). Catalysed by anthranilate phosphoribosyltransferase: MYMAC_005847.
3. N-(5-Phospho-D-ribosyl)anthranilate <=> 1-(2-Carboxyphenylamino)-1-deoxy-D-ribulose 5-phosphate (R03509, EC 5.3.1.24). Catalysed by phosphoribosylanthranilate isomerase: MYMAC_005849; phosphoribosyl isomerase A: MYMAC_004136.
4. 1-(2-Carboxyphenylamino)-1-deoxy-D-ribulose 5-phosphate <=> Indoleglycerol phosphate. Reaction R03508. No gene is listed for this step.
5. Indoleglycerol phosphate <=> L-Tryptophan. L-Serine + Indoleglycerol phosphate <=> L-Tryptophan + D-Glyceraldehyde 3-phosphate + H2O (R02722, EC 4.2.1.20). Catalysed by tryptophan synthase alpha chain: MYMAC_005851; tryptophan synthase beta chain: MYMAC_005850.

Ornithine-ammonia cycle (module M00978, partly present):
1. Ammonia <=> L-Glutamine. ATP + L-Glutamate + Ammonia <=> ADP + Orthophosphate + L-Glutamine (R00253, EC 6.3.1.2). Catalysed by glutamine synthetase: MYMAC_000935, MYMAC_005425.
2. L-Glutamine <=> Carbamoyl phosphate. 2 ATP + L-Glutamine + HCO3- + H2O <=> 2 ADP + Orthophosphate + L-Glutamate + Carbamoyl phosphate (R00575, EC 6.3.5.5). Catalysed by carbamoyl-phosphate synthase large subunit: MYMAC_003341; carbamoyl-phosphate synthase small subunit: MYMAC_003454.
3. Carbamoyl phosphate <=> L-Citrulline. Reaction R01398. No gene is listed for this step.
4. L-Citrulline <=> N-(L-Arginino)succinate. ATP + L-Citrulline + L-Aspartate <=> AMP + Diphosphate + N-(L-Arginino)succinate (R01954, EC 6.3.4.5). Catalysed by argininosuccinate synthase: MYMAC_004990.
5. N-(L-Arginino)succinate <=> L-Arginine. N-(L-Arginino)succinate <=> Fumarate + L-Arginine (R01086, EC 4.3.2.1). Catalysed by argininosuccinate lyase: MYMAC_004989.
6. L-Arginine <=> CO2 + Ammonia. L-Arginine + 2 H2O <=> L-Ornithine + CO2 + 2 Ammonia (R13308, EC 3.5.3.27). Catalysed by arginine dihydrolase: MYMAC_006594.

Ergothioneine biosynthesis, bacteria, histidine => ergothioneine (module M01062, partly present):
1. L-Glutamate + L-Cysteine => gamma-L-Glutamyl-L-cysteine. ATP + L-Glutamate + L-Cysteine <=> ADP + Orthophosphate + gamma-L-Glutamyl-L-cysteine (R00894, EC 6.3.2.2). Catalysed by glutamate---cysteine ligase: MYMAC_005595.
2. New starting compound: L-Histidine => Hercynine. L-Histidine + 3 S-Adenosyl-L-methionine + H+ <=> Hercynine + 3 S-Adenosyl-L-homocysteine (R01169, EC 2.1.1.44). Catalysed by L-histidine Nalpha-methyltransferase: MYMAC_007189.
3. gamma-L-Glutamyl-L-cysteine + Hercynine => gamma-L-Glutamyl-S-(hercyn-2-yl)-L-cysteine S-oxide. Hercynine + gamma-L-Glutamyl-L-cysteine + Oxygen <=> gamma-L-Glutamyl-S-(hercyn-2-yl)-L-cysteine S-oxide + H2O (R11013, EC 1.14.99.50). Catalysed by gamma-glutamyl hercynylcysteine S-oxide synthase: MYMAC_007188.
4. gamma-L-Glutamyl-S-(hercyn-2-yl)-L-cysteine S-oxide => S-(Hercyn-2-yl)-L-cysteine S-oxide. Reaction R11021. No gene is listed for this step.
5. S-(Hercyn-2-yl)-L-cysteine S-oxide => Ergothioneine. Reaction R11023. No gene is listed for this step.

Zeaxanthin biosynthesis, lycopene => beta-carotene => zeaxanthin (module M01045, partly present):
1. Lycopene <=> gamma-Carotene (R05341, EC 5.5.1.19). Catalysed by lycopene beta-cyclase: MYMAC_000924.
2. gamma-Carotene <=> beta-Carotene (R03824, EC 5.5.1.19). Catalysed by lycopene beta-cyclase: MYMAC_000924.
3. beta-Carotene <=> beta-Cryptoxanthin. Reaction R07558. No gene is listed for this step.
4. beta-Cryptoxanthin <=> Zeaxanthin. Reaction R07559. No gene is listed for this step.

Further reactions:
- OPC8-CoA <=> trans-2-Enoyl-OPC8-CoA. OPC8-CoA + FAD <=> trans-2-Enoyl-OPC8-CoA + FADH2 (R07888, EC 1.3.3.6). Catalysed by acyl-CoA oxidase: MYMAC_006138.
- 3-Oxo-OPC8-CoA <=> OPC6-CoA. OPC6-CoA + Acetyl-CoA <=> CoA + 3-Oxo-OPC8-CoA (R07891, EC 2.3.1.16). Catalysed by acetyl-CoA acyltransferase: MYMAC_005027, MYMAC_005232.
- OPC6-CoA <=> trans-2-Enoyl-OPC6-CoA. OPC6-CoA + FAD <=> trans-2-Enoyl-OPC6-CoA + FADH2 (R07892, EC 1.3.3.6). Catalysed by acyl-CoA oxidase: MYMAC_006138.
- 3-Oxo-OPC6-CoA <=> OPC4-CoA. OPC4-CoA + Acetyl-CoA <=> CoA + 3-Oxo-OPC6-CoA (R07895, EC 2.3.1.16). Catalysed by acetyl-CoA acyltransferase: MYMAC_005027, MYMAC_005232.
- OPC4-CoA <=> trans-2-Enoyl-OPC4-CoA. OPC4-CoA + FAD <=> trans-2-Enoyl-OPC4-CoA + FADH2 (R07896, EC 1.3.3.6). Catalysed by acyl-CoA oxidase: MYMAC_006138.
- 3-Oxo-OPC4-CoA <=> (+)-7-Isojasmonic acid CoA. (+)-7-Isojasmonic acid CoA + Acetyl-CoA <=> CoA + 3-Oxo-OPC4-CoA (R07899, EC 2.3.1.16). Catalysed by acetyl-CoA acyltransferase: MYMAC_005027, MYMAC_005232.
- (S)-3-Hydroxy-3-methylglutaryl-CoA <=> (R)-Mevalonate. (R)-Mevalonate + CoA + 2 NAD+ <=> (S)-3-Hydroxy-3-methylglutaryl-CoA + 2 NADH + 2 H+ (R02081, EC 1.1.1.88). Catalysed by hydroxymethylglutaryl-CoA reductase: MYMAC_004897.
- Pyruvate <=> (S)-2-Acetolactate. (S)-2-Acetolactate + CO2 <=> 2 Pyruvate (R00226, EC 2.2.1.6). Catalysed by acetolactate synthase I/II/III large subunit: MYMAC_002806.
- 2-Oxobutanoate <=> (S)-2-Aceto-2-hydroxybutanoate. Pyruvate + 2-Oxobutanoate <=> (S)-2-Aceto-2-hydroxybutanoate + CO2 (R08648, EC 2.2.1.6). Catalysed by acetolactate synthase I/II/III large subunit: MYMAC_002806.
- (S)-3-Methyl-2-oxopentanoic acid <=> L-Isoleucine. L-Isoleucine + 2-Oxoglutarate <=> (S)-3-Methyl-2-oxopentanoic acid + L-Glutamate (R02199, EC 2.6.1.42). Catalysed by branched-chain amino acid aminotransferase: MYMAC_002937.
- L-Proline <=> L-Prolyl-[pcp]. L-Proline + Peptidyl-carrier protein + ATP <=> L-Prolyl-[pcp] + AMP + Diphosphate (R06746, EC 6.2.1.53). Catalysed by L-proline---[L-prolyl-carrier protein] ligase: MYMAC_004223.
- L-Prolyl-[pcp] <=> Pyrrole-2-carbonyl-[pcp]. L-Prolyl-[pcp] + 2 Electron-transferring flavoprotein <=> Pyrrole-2-carbonyl-[pcp] + 2 Reduced electron-transferring flavoprotein (R06747, EC 1.3.8.14). Catalysed by L-prolyl-PCP dehydrogenase: MYMAC_004222.
- 2-Methoxy-6-all-trans-polyprenyl-1,4-benzoquinol <=> 5-Methoxy-2-methyl-3-(all-trans-polyprenyl)benzene-1,4-diol. S-Adenosyl-L-methionine + 2-Methoxy-6-all-trans-polyprenyl-1,4-benzoquinol <=> S-Adenosyl-L-homocysteine + 5-Methoxy-2-methyl-3-(all-trans-polyprenyl)benzene-1,4-diol (R09737, EC 2.1.1.201). Catalysed by demethylmenaquinone methyltransferase / 2-methoxy-6-polyprenyl-1,4-benzoquinol methylase: MYMAC_003466.
- D-Fructose 6-phosphate <=> D-Mannose 6-phosphate. D-Mannose 6-phosphate <=> D-Fructose 6-phosphate (R00772, EC 5.3.1.8). Catalysed by mannose-6-phosphate isomerase: MYMAC_003445.
- D-Mannose 6-phosphate <=> D-Mannose 1-phosphate (R01818, EC 5.4.2.8). Catalysed by phosphomannomutase: MYMAC_005510; phosphomannomutase / phosphoglucomutase: MYMAC_006206.
- D-Mannose 1-phosphate <=> GDP-mannose. GTP + D-Mannose 1-phosphate <=> Diphosphate + GDP-mannose (R00885, EC 2.7.7.13). Catalysed by mannose-1-phosphate guanylyltransferase: MYMAC_002097; mannose-1-phosphate guanylyltransferase: MYMAC_006208.
- Isopenicillin N <=> Penicillin N (R04147, EC 5.1.1.17). Catalysed by isopenicillin-N epimerase: MYMAC_005550.
- D-Glyceraldehyde 3-phosphate + Pyruvate <=> 1-Deoxy-D-xylulose 5-phosphate. Pyruvate + D-Glyceraldehyde 3-phosphate <=> 1-Deoxy-D-xylulose 5-phosphate + CO2 (R05636, EC 2.2.1.7). Catalysed by 1-deoxy-D-xylulose-5-phosphate synthase: MYMAC_004533.
- Anthraniloyl-CoA <=> 2-Methylquinolin-4-ol. Anthraniloyl-CoA + 2 Malonyl-CoA <=> 2-Methylquinolin-4-ol + 3 CO2 + 3 CoA (R12049, EC 2.3.1.-). Catalysed by acyl carrier protein: MYMAC_004667, MYMAC_006328.
- Indoleglycerol phosphate <=> Indole. Indoleglycerol phosphate <=> Indole + D-Glyceraldehyde 3-phosphate (R02340, EC 4.2.1.20). Catalysed by tryptophan synthase alpha chain: MYMAC_005851; tryptophan synthase beta chain: MYMAC_005850.
- L-Methionine <=> S-Adenosyl-L-methionine. Orthophosphate + Diphosphate + S-Adenosyl-L-methionine <=> ATP + L-Methionine + H2O (R00177, EC 2.5.1.6). Catalysed by S-adenosylmethionine synthetase: MYMAC_006221.
- L-4-Hydroxyphenylglycine + L-Arginine + L-Serine <=> Nocardicin G. 5 ATP + 3 L-4-Hydroxyphenylglycine + L-Arginine + L-Serine + H2O <=> 5 AMP + 5 Diphosphate + Nocardicin G + L-4-Hydroxyphenylglycyl-L-arginine (R10880). Catalysed by MbtH protein: MYMAC_003063.
- Lycopene <=> 1-Hydroxy-1,2-dihydrolycopene. Lycopene + H2O <=> 1-Hydroxy-1,2-dihydrolycopene (R07519, EC 4.2.1.131). Catalysed by carotenoid 1,2-hydratase: MYMAC_000922.
- Anhydrorhodovibrin <=> Rhodovibrin. Anhydrorhodovibrin + H2O <=> Rhodovibrin (R07522, EC 4.2.1.131). Catalysed by carotenoid 1,2-hydratase: MYMAC_000922.
- gamma-Carotene <=> 1'-Hydroxy-gamma-carotene. gamma-Carotene + H2O <=> 1'-Hydroxy-gamma-carotene (R07516, EC 4.2.1.131). Catalysed by carotenoid 1,2-hydratase: MYMAC_000922.
- beta-Carotene <=> Echinenone. beta-Carotene + 2 Reduced acceptor + 2 Oxygen <=> Echinenone + 2 Acceptor + 3 H2O (R05345, EC 1.14.99.63). Catalysed by beta-carotene/zeaxanthin 4-ketolase: MYMAC_005830.
- Echinenone <=> Canthaxanthin. Echinenone + 2 Reduced acceptor + 2 Oxygen <=> Canthaxanthin + 2 Acceptor + 3 H2O (R07563, EC 1.14.99.63). Catalysed by beta-carotene/zeaxanthin 4-ketolase: MYMAC_005830.
- Chorismate <=> Prephenate (R01715, EC 5.4.99.5). Catalysed by chorismate mutase / prephenate dehydratase: MYMAC_003177.
- Prephenate <=> Phenylpyruvate. Prephenate <=> Phenylpyruvate + H2O + CO2 (R01373, EC 4.2.1.51). Catalysed by prephenate dehydratase: MYMAC_003176; chorismate mutase / prephenate dehydratase: MYMAC_003177.
- Phenylpyruvate <=> L-Phenylalanine. L-Phenylalanine + 2-Oxoglutarate <=> Phenylpyruvate + L-Glutamate (R00694, EC 2.6.1.1, 2.6.1.9). Catalysed by aspartate aminotransferase: MYMAC_000545, MYMAC_003338; histidinol-phosphate aminotransferase: MYMAC_003947, MYMAC_004138.
- L-Arogenate <=> L-Phenylalanine. L-Arogenate <=> L-Phenylalanine + H2O + CO2 (R00691, EC 4.2.1.51). Catalysed by prephenate dehydratase: MYMAC_003176; chorismate mutase / prephenate dehydratase: MYMAC_003177.
- trans,trans-Farnesyl diphosphate <=> di-trans,poly-cis-Undecaprenyl diphosphate. trans,trans-Farnesyl diphosphate + 8 Isopentenyl diphosphate <=> di-trans,poly-cis-Undecaprenyl diphosphate + 8 Diphosphate (R06447, EC 2.5.1.31). Catalysed by undecaprenyl diphosphate synthase: MYMAC_002516.
- trans,trans-Farnesyl diphosphate <=> (1E,4S,5E,7R)-Germacra-1(10),5-dien-11-ol. trans,trans-Farnesyl diphosphate + H2O <=> (1E,4S,5E,7R)-Germacra-1(10),5-dien-11-ol + Diphosphate (R07647, EC 4.2.3.22). Catalysed by germacradienol/geosmin synthase: MYMAC_005982.
- (1E,4S,5E,7R)-Germacra-1(10),5-dien-11-ol <=> Geosmin. (1E,4S,5E,7R)-Germacra-1(10),5-dien-11-ol + H2O <=> Geosmin + Acetone (R09487, EC 4.1.99.16). Catalysed by germacradienol/geosmin synthase: MYMAC_005982.
- Acyl-carrier protein + Malonyl-CoA <=> Malonyl-[acyl-carrier protein]. Malonyl-CoA + Acyl-carrier protein <=> CoA + Malonyl-[acyl-carrier protein] (R01626, EC 2.3.1.39). Catalysed by [acyl-carrier-protein] S-malonyltransferase: MYMAC_004669.
- Ultra-long-chain mono-unsaturated trans-2-enoyl-[acyl-carrier protein] <=> Ultra-long-chain mono-unsaturated acyl-[acyl-carrier protein]. Ultra-long-chain mono-unsaturated acyl-[acyl-carrier protein] + NAD+ <=> Ultra-long-chain mono-unsaturated trans-2-enoyl-[acyl-carrier protein] + NADH + H+ (R13269, EC 1.3.1.118). Catalysed by meromycolic acid enoyl-[acyl-carrier protein] reductase: MYMAC_005815.
- Ultra-long-chain di-unsaturated trans-2-enoyl-[acyl-carrier protein] <=> Ultra-long-chain di-unsaturated acyl-[acyl-carrier protein]. Ultra-long-chain di-unsaturated acyl-[acyl-carrier protein] + NAD+ <=> Ultra-long-chain di-unsaturated trans-2-enoyl-[acyl-carrier protein] + NADH + H+ (R13273, EC 1.3.1.118). Catalysed by meromycolic acid enoyl-[acyl-carrier protein] reductase: MYMAC_005815.
- Acetyl-CoA <=> Malonyl-CoA. ATP + Acetyl-CoA + HCO3- <=> ADP + Orthophosphate + Malonyl-CoA (R00742, EC 6.4.1.2). Catalysed by acetyl-CoA carboxylase, biotin carboxylase subunit: MYMAC_001142, MYMAC_005390, MYMAC_005559; acetyl-CoA carboxylase carboxyl transferase subunit alpha: MYMAC_003948; acetyl-CoA carboxylase carboxyl transferase subunit beta: MYMAC_002668; acetyl-CoA carboxylase biotin carboxyl carrier protein: MYMAC_005389, MYMAC_005560.
- Acetaldehyde <=> Acetate. Acetaldehyde + NAD+ + H2O <=> Acetate + NADH + H+ (R00710, EC 1.2.1.3). Catalysed by aldehyde dehydrogenase (NAD+): MYMAC_000637, MYMAC_000638, MYMAC_006686.
- Acetate <=> Acetyl-CoA. ATP + Acetate + CoA <=> AMP + Diphosphate + Acetyl-CoA (R00235, EC 6.2.1.1). Catalysed by acetyl-CoA synthetase: MYMAC_002531.
- Propanoyl-CoA + Acetyl-CoA <=> 2-Methylacetoacetyl-CoA. Propanoyl-CoA + Acetyl-CoA <=> CoA + 2-Methylacetoacetyl-CoA (R00927, EC 2.3.1.16). Catalysed by acetyl-CoA acyltransferase: MYMAC_005027, MYMAC_005232.
- cis-beta-D-Glucosyl-2-hydroxycinnamate <=> cis-2-Hydroxycinnamate. cis-beta-D-Glucosyl-2-hydroxycinnamate + H2O <=> cis-2-Hydroxycinnamate + D-Glucose (R04998, EC 3.2.1.21). Catalysed by beta-glucosidase: MYMAC_006763; beta-glucosidase: MYMAC_006037, MYMAC_006253.
- Acetaldehyde <=> Acetate. Acetaldehyde + NADP+ + H2O <=> Acetate + NADPH + H+ (R00711, EC 1.2.1.-). Catalysed by aldehyde dehydrogenase: MYMAC_004918.
- Malonyl-CoA <=> Dodecanoyl-[acyl-carrier protein]. Malonyl-CoA + Acetyl-CoA <=> Dodecanoyl-[acyl-carrier protein] (R11671). Catalysed by 3-oxoacyl-[acyl-carrier protein] reductase: MYMAC_000220, MYMAC_000937, MYMAC_004291, MYMAC_004668, MYMAC_006946; [acyl-carrier-protein] S-malonyltransferase: MYMAC_004669.
- L-Aspartate <=> Oxaloacetate. L-Aspartate + 2-Oxoglutarate <=> Oxaloacetate + L-Glutamate (R00355, EC 2.6.1.1). Catalysed by aspartate aminotransferase: MYMAC_000545, MYMAC_003338.
- Pyruvate <=> Phosphoenolpyruvate. ATP + Pyruvate + H2O <=> AMP + Phosphoenolpyruvate + Orthophosphate (R00199, EC 2.7.9.2). Catalysed by pyruvate, water dikinase: MYMAC_006493.
- Pyruvate <=> Phosphoenolpyruvate. ATP + Pyruvate <=> ADP + Phosphoenolpyruvate (R00200, EC 2.7.1.40). Catalysed by pyruvate kinase: MYMAC_003456, MYMAC_006033.
- Pyruvate <=> Acetyl-CoA. Pyruvate + CoA + NAD+ <=> Acetyl-CoA + CO2 + NADH + H+ (R00209, EC 1.2.1.104). Catalysed by pyruvate dehydrogenase E1 component subunit alpha: MYMAC_002627; pyruvate dehydrogenase E1 component subunit beta: MYMAC_002628; dihydrolipoyl dehydrogenase: MYMAC_004129; pyruvate dehydrogenase E2 component (dihydrolipoyllysine-residue acetyltransferase): MYMAC_002629, MYMAC_004127.
- Oxaloacetate <=> Phosphoenolpyruvate. GTP + Oxaloacetate <=> GDP + Phosphoenolpyruvate + CO2 (R00431, EC 4.1.1.32). Catalysed by phosphoenolpyruvate carboxykinase (GTP): MYMAC_001266.
- Oxaloacetate <=> Phosphoenolpyruvate. ITP + Oxaloacetate <=> IDP + Phosphoenolpyruvate + CO2 (R00726, EC 4.1.1.32). Catalysed by phosphoenolpyruvate carboxykinase (GTP): MYMAC_001266.
- L-Tyrosine <=> 3-(4-Hydroxyphenyl)pyruvate. L-Tyrosine + 2-Oxoglutarate <=> 3-(4-Hydroxyphenyl)pyruvate + L-Glutamate (R00734, EC 2.6.1.1, 2.6.1.9). Catalysed by aspartate aminotransferase: MYMAC_000545, MYMAC_003338; histidinol-phosphate aminotransferase: MYMAC_003947, MYMAC_004138.
- all-trans-Neurosporene <=> Chloroxanthin. all-trans-Neurosporene + H2O <=> Chloroxanthin (R07532, EC 4.2.1.131). Catalysed by carotenoid 1,2-hydratase: MYMAC_000922.
- Spheroidene <=> Hydroxyspheroidene. Spheroidene + H2O <=> Hydroxyspheroidene (R07536, EC 4.2.1.131). Catalysed by carotenoid 1,2-hydratase: MYMAC_000922.
- Spheroidenone <=> Hydroxyspheroidenone. Spheroidenone + H2O <=> Hydroxyspheroidenone (R07539, EC 4.2.1.131). Catalysed by carotenoid 1,2-hydratase: MYMAC_000922.
- Dimethylallyl diphosphate <=> tRNA containing 6-isopentenyladenosine. Dimethylallyl diphosphate + tRNA adenine <=> Diphosphate + tRNA containing 6-isopentenyladenosine (R01122, EC 2.5.1.75). Catalysed by tRNA dimethylallyltransferase: MYMAC_003680.
- Isochorismate <=> (2S,3S)-2,3-Dihydro-2,3-dihydroxybenzoate. Isochorismate + H2O <=> (2S,3S)-2,3-Dihydro-2,3-dihydroxybenzoate + Pyruvate (R03037, EC 3.3.2.1). Catalysed by bifunctional isochorismate lyase / aryl carrier protein: MYMAC_003574.
- (2S,3S)-2,3-Dihydro-2,3-dihydroxybenzoate <=> 2,3-Dihydroxybenzoate. (2S,3S)-2,3-Dihydro-2,3-dihydroxybenzoate + NAD+ <=> 2,3-Dihydroxybenzoate + NADH + H+ (R01505, EC 1.3.1.28). Catalysed by 2,3-dihydro-2,3-dihydroxybenzoate dehydrogenase: MYMAC_003577.
- 2,3-Dihydroxybenzoate <=> Enterochelin. 6 ATP + 3 2,3-Dihydroxybenzoate + 3 L-Serine <=> Enterochelin + 6 AMP + 6 Diphosphate (R07644, EC 6.3.2.14). Catalysed by bifunctional isochorismate lyase / aryl carrier protein: MYMAC_003574; 2,3-dihydroxybenzoate---[aryl-carrier protein] ligase: MYMAC_003575.
- (S)-2-Acetolactate <=> (R)-Acetoin. (S)-2-Acetolactate <=> (R)-Acetoin + CO2 (R02948, EC 4.1.1.5). Catalysed by acetolactate decarboxylase: MYMAC_005840.
- L-Valine <=> 3-Methyl-2-oxobutanoic acid. L-Valine + Pyruvate <=> 3-Methyl-2-oxobutanoic acid + L-Alanine (R01215, EC 2.6.1.66). Catalysed by alanine-synthesizing transaminase: MYMAC_001263.
- L-Valine <=> 3-Methyl-2-oxobutanoic acid. L-Valine + H2O + NAD+ <=> 3-Methyl-2-oxobutanoic acid + Ammonia + NADH + H+ (R01434, EC 1.4.1.9). Catalysed by leucine dehydrogenase: MYMAC_001105.
- L-Isoleucine <=> (S)-3-Methyl-2-oxopentanoic acid. L-Isoleucine + NAD+ + H2O <=> (S)-3-Methyl-2-oxopentanoic acid + Ammonia + NADH + H+ (R02196, EC 1.4.1.9). Catalysed by leucine dehydrogenase: MYMAC_001105.
- 2-Oxoglutarate <=> Succinyl-CoA. 2-Oxoglutarate + CoA + NAD+ <=> Succinyl-CoA + CO2 + NADH + H+ (R08549, EC 1.2.1.105). Catalysed by 2-oxoglutarate dehydrogenase E1 component: MYMAC_005816; dihydrolipoyl dehydrogenase: MYMAC_004129; 2-oxoglutarate dehydrogenase E2 component (dihydrolipoamide succinyltransferase): MYMAC_005817.
- L-Glutamate <=> 2-Oxoglutarate. 2 L-Glutamate + NADP+ <=> L-Glutamine + 2-Oxoglutarate + NADPH + H+ (R00114, EC 1.4.1.13). Catalysed by glutamate synthase (NADPH) large chain: MYMAC_003854; glutamate synthase (NADPH) small chain: MYMAC_003855.
- L-Glutamate <=> L-Glutamyl 5-phosphate. ATP + L-Glutamate <=> ADP + L-Glutamyl 5-phosphate (R00239, EC 2.7.2.11). Catalysed by glutamate 5-kinase: MYMAC_001350.
- N-Acetyl-L-glutamate <=> N-Acetyl-L-glutamate 5-phosphate. ATP + N-Acetyl-L-glutamate <=> ADP + N-Acetyl-L-glutamate 5-phosphate (R02649, EC 2.7.2.8). Catalysed by acetylglutamate kinase: MYMAC_004987.
- Links L-2,4-Diaminobutanoate and 1,3-Diaminopropane. L-2,4-Diaminobutanoate <=> 1,3-Diaminopropane + CO2 (R07650, EC 4.1.1.86). Catalysed by L-2,4-diaminobutyrate decarboxylase: MYMAC_006476.
- Uroporphyrinogen I <=> Coproporphyrinogen I. Uroporphyrinogen I <=> Coproporphyrinogen I + 4 CO2 (R04972, EC 4.1.1.37). Catalysed by uroporphyrinogen decarboxylase: MYMAC_005233.
- Coproporphyrinogen III <=> Coproporphyrin III. Coproporphyrinogen III + 3 Oxygen <=> Coproporphyrin III + 3 Hydrogen peroxide (R04178, EC 1.3.3.15). Catalysed by protoporphyrinogen/coproporphyrinogen III oxidase: MYMAC_001284.
- Heme <=> Heme O. Heme + H2O + trans,trans-Farnesyl diphosphate <=> Heme O + Diphosphate (R07411, EC 2.5.1.141). Catalysed by heme o synthase: MYMAC_005178.
- Heme O <=> Heme A. Heme O + H2O + 2 Acceptor <=> Heme A + 2 Reduced acceptor (R07412, EC 1.17.99.9). Catalysed by heme a synthase: MYMAC_000612.
- Heme <=> Biliverdin. Heme + 6 Reduced ferredoxin + 3 Oxygen + 6 H+ <=> Biliverdin + Fe2+ + CO + 6 Oxidized ferredoxin + 3 H2O (R11579, EC 1.14.15.20). Catalysed by heme oxygenase (biliverdin-producing, ferredoxin): MYMAC_005472.
- 3-Phospho-D-glycerate <=> 3-Phospho-D-glyceroyl phosphate. ATP + 3-Phospho-D-glycerate <=> ADP + 3-Phospho-D-glyceroyl phosphate (R01512, EC 2.7.2.3). Catalysed by phosphoglycerate kinase: MYMAC_002780.
- 3-Phospho-D-glycerate <=> 3-Phosphonooxypyruvate. 3-Phospho-D-glycerate + NAD+ <=> 3-Phosphonooxypyruvate + NADH + H+ (R01513, EC 1.1.1.95). Catalysed by D-3-phosphoglycerate dehydrogenase / 2-oxoglutarate reductase: MYMAC_006089.
- L-Serine <=> Pyruvate. L-Serine <=> Pyruvate + Ammonia (R00220, EC 4.3.1.17, 4.3.1.19). Catalysed by L-serine dehydratase: MYMAC_005929; threonine dehydratase: MYMAC_005653.
- L-Serine <=> O-Phospho-L-serine. O-Phospho-L-serine + H2O <=> L-Serine + Orthophosphate (R00582, EC 3.1.3.3). Catalysed by phosphoserine phosphatase: MYMAC_001120.
- O-Phospho-L-serine <=> 3-Phosphonooxypyruvate. O-Phospho-L-serine + 2-Oxoglutarate <=> 3-Phosphonooxypyruvate + L-Glutamate (R04173, EC 2.6.1.52). Catalysed by phosphoserine aminotransferase: MYMAC_004830.
- L-Serine <=> L-Cysteine. L-Serine + Hydrogen sulfide <=> L-Cysteine + H2O (R00891, EC 4.2.1.22). Catalysed by cystathionine beta-synthase: MYMAC_002095.
- L-Serine <=> L-Cystathionine. L-Serine + L-Homocysteine <=> L-Cystathionine + H2O (R01290, EC 4.2.1.22). Catalysed by cystathionine beta-synthase: MYMAC_002095.
- L-Cystathionine <=> L-Cysteine. L-Cystathionine + H2O <=> L-Cysteine + Ammonia + 2-Oxobutanoate (R01001, EC 4.4.1.1). Catalysed by cystathionine gamma-lyase: MYMAC_002090.
- L-Cystathionine <=> L-Homocysteine. L-Cystathionine + H2O <=> L-Homocysteine + Ammonia + Pyruvate (R01286, EC 4.4.1.13). Catalysed by cysteine-S-conjugate beta-lyase: MYMAC_000991.
- L-Homocysteine <=> L-Methionine. 5-Methyltetrahydrofolate + L-Homocysteine <=> Tetrahydrofolate + L-Methionine (R00946, EC 2.1.1.13). Catalysed by 5-methyltetrahydrofolate--homocysteine methyltransferase: MYMAC_002025.
- 2-Oxo-5-methylthiopentanoic acid <=> Homomethionine. 2-Oxo-5-methylthiopentanoic acid + L-Amino acid <=> Homomethionine + 2-Oxo acid (R08622, EC 2.6.1.-). Catalysed by branched-chain amino acid aminotransferase: MYMAC_002937.
- D-Glycerate <=> 2-Phospho-D-glycerate. D-Glycerate + ATP <=> 2-Phospho-D-glycerate + ADP (R08572, EC 2.7.1.165). Catalysed by glycerate 2-kinase: MYMAC_005367.
- 2-Phospho-D-glycerate <=> Phosphoenolpyruvate. 2-Phospho-D-glycerate <=> Phosphoenolpyruvate + H2O (R00658, EC 4.2.1.11). Catalysed by enolase 1/2/3: MYMAC_004368.
- 2-Phospho-D-glycerate <=> 3-Phospho-D-glycerate (R01518, EC 5.4.2.11, 5.4.2.12). Catalysed by 2,3-bisphosphoglycerate-dependent phosphoglycerate mutase: MYMAC_005330; 2,3-bisphosphoglycerate-independent phosphoglycerate mutase: MYMAC_001242, MYMAC_002656; 2,3-bisphosphoglycerate-dependent phosphoglycerate mutase: MYMAC_002533.
- Ammonia <=> L-Glutamine. L-Glutamine + H2O <=> L-Glutamate + Ammonia (R00256, EC 6.3.5.5). Catalysed by carbamoyl-phosphate synthase large subunit: MYMAC_003341; carbamoyl-phosphate synthase small subunit: MYMAC_003454.
- L-Proline <=> (S)-1-Pyrroline-5-carboxylate. L-Proline + Quinone <=> (S)-1-Pyrroline-5-carboxylate + Hydroquinone (R01253, EC 1.5.5.2). Catalysed by proline dehydrogenase: MYMAC_007124.
- ATP + Glycerol <=> ADP + sn-Glycerol 3-phosphate (R00847, EC 2.7.1.30). Catalysed by glycerol kinase: MYMAC_006463.
- Links D-Glyceraldehyde and D-Glycerate. D-Glyceraldehyde + NAD+ + H2O <=> D-Glycerate + NADH + H+ (R01752, EC 1.2.1.3). Catalysed by aldehyde dehydrogenase (NAD+): MYMAC_000637, MYMAC_000638, MYMAC_006686.
- Links Triacylglycerol and 1,2-Diacyl-sn-glycerol. Triacylglycerol + H2O <=> 1,2-Diacyl-sn-glycerol + Fatty acid (R02250, EC 3.1.1.3). Catalysed by triacylglycerol lipase: MYMAC_003079, MYMAC_003378, MYMAC_005321, MYMAC_005781.
- CDP-diacylglycerol <=> Phosphatidylserine. CDP-diacylglycerol + L-Serine <=> CMP + Phosphatidylserine (R01800, EC 2.7.8.8). Catalysed by CDP-diacylglycerol---serine O-phosphatidyltransferase: MYMAC_001439, MYMAC_002865.
- Phosphatidylserine <=> Phosphatidylethanolamine. Phosphatidylserine <=> Phosphatidylethanolamine + CO2 (R02055, EC 4.1.1.65). Catalysed by phosphatidylserine decarboxylase: MYMAC_003672, MYMAC_006016.
- Phosphatidylethanolamine <=> Phosphatidate. Phosphatidylethanolamine + H2O <=> Ethanolamine + Phosphatidate (R02051, EC 3.1.4.4). Catalysed by phospholipase D1/2: MYMAC_006444.
- Phosphatidate <=> CDP-diacylglycerol. CTP + Phosphatidate <=> Diphosphate + CDP-diacylglycerol (R01799, EC 2.7.7.41). Catalysed by phosphatidate cytidylyltransferase: MYMAC_002517.
- Phosphatidylcholine <=> Phosphatidate. Phosphatidylcholine + H2O <=> Phosphatidate + Choline (R01310, EC 3.1.4.4). Catalysed by phospholipase D1/2: MYMAC_006444.
- Phosphatidate <=> 1-Acyl-sn-glycerol 3-phosphate. Phosphatidate + CoA <=> 1-Acyl-sn-glycerol 3-phosphate + Acyl-CoA (R02241, EC 2.3.1.51). Catalysed by 1-acyl-sn-glycerol-3-phosphate acyltransferase: MYMAC_000161, MYMAC_000980, MYMAC_003287, MYMAC_003879, MYMAC_005375, MYMAC_005798.
- 1,2-Diacyl-sn-glycerol <=> Phosphatidate. ATP + 1,2-Diacyl-sn-glycerol <=> ADP + Phosphatidate (R02240, EC 2.7.1.107). Catalysed by diacylglycerol kinase (ATP): MYMAC_002777; diacylglycerol kinase (ATP): MYMAC_006416.
- Links Triacylglycerol and 1,2-Diacyl-sn-glycerol. Triacylglycerol + CoA <=> 1,2-Diacyl-sn-glycerol + Acyl-CoA (R02251, EC 2.3.1.20). Catalysed by wax synthase / diacylglycerol O-acyltransferase: MYMAC_001157.
- ADP <=> ATP. ATP + NDP <=> ADP + Nucleoside triphosphate (R00331, EC 2.7.4.6). Catalysed by nucleoside-diphosphate kinase: MYMAC_003485.
- L-Ornithine <=> L-Glutamate 5-semialdehyde. L-Ornithine + 2-Oxoglutarate <=> L-Glutamate 5-semialdehyde + L-Glutamate (R00667, EC 2.6.1.13). Catalysed by ornithine--oxo-acid transaminase: MYMAC_007097.
- S-Adenosylmethioninamine + Putrescine <=> Spermidine. S-Adenosylmethioninamine + Putrescine <=> 5'-Methylthioadenosine + Spermidine (R01920, EC 2.5.1.16). Catalysed by spermidine synthase: MYMAC_001217, MYMAC_005015, MYMAC_005282, MYMAC_005977.
- sn-Glycerol 3-phosphate <=> Glycerone phosphate. sn-Glycerol 3-phosphate + NAD+ <=> Glycerone phosphate + NADH + H+ (R00842, EC 1.1.1.94). Catalysed by glycerol-3-phosphate dehydrogenase (NAD(P)+): MYMAC_001347.
- sn-Glycerol 3-phosphate <=> Glycerone phosphate. sn-Glycerol 3-phosphate + NADP+ <=> Glycerone phosphate + NADPH + H+ (R00844, EC 1.1.1.94). Catalysed by glycerol-3-phosphate dehydrogenase (NAD(P)+): MYMAC_001347.
- sn-Glycerol 3-phosphate <=> Glycerone phosphate. sn-Glycerol 3-phosphate + FAD <=> Glycerone phosphate + FADH2 (R00848, EC 1.1.5.3). Catalysed by glycerol-3-phosphate dehydrogenase: MYMAC_007043.
- sn-Glycerol 3-phosphate <=> 1-Acyl-sn-glycerol 3-phosphate. sn-Glycerol 3-phosphate + Acyl-CoA <=> 1-Acyl-sn-glycerol 3-phosphate + CoA (R00851, EC 2.3.1.15). Catalysed by glycerol-3-phosphate O-acyltransferase: MYMAC_003244; glycerol-3-phosphate O-acyltransferase / dihydroxyacetone phosphate acyltransferase: MYMAC_005553.
- sn-Glycerol 3-phosphate <=> 1-Acyl-sn-glycerol 3-phosphate. Acyl phosphate + sn-Glycerol 3-phosphate <=> 1-Acyl-sn-glycerol 3-phosphate + Orthophosphate (R12241, EC 2.3.1.275). Catalysed by acyl phosphate:glycerol-3-phosphate acyltransferase: MYMAC_001459.
